Pathway: Oxidative phosphorylation - Candidatus Portiera aleyrodidarum TV-BCN
KEGG pathway plb00190
Organism: Candidatus Portiera aleyrodidarum TV-BCN (Prokaryotes > Bacteria > other Gammaproteobacteria > Portiera)
Projected from a reference pathway through KEGG orthologs, so not all of it need apply to this organism.
Class: Metabolism > Energy metabolism

## Reactions
Ubiquinone + NADH + H+ => Ubiquinol + NAD+. Ubiquinone + NADH + H+ + 4 H+ <=> Ubiquinol + NAD+ + 4 H+ (R11945, EC 7.1.1.2). Catalysed by NADH-quinone oxidoreductase subunit A: nuoA (PTV_279); NADH-quinone oxidoreductase subunit B: nuoB (PTV_280); NADH-quinone oxidoreductase subunit E: nuoE (PTV_282); NADH-quinone oxidoreductase subunit F: nuoF (PTV_283); NADH-quinone oxidoreductase subunit G: nuoG (PTV_284); NADH-quinone oxidoreductase subunit H: nuoH (PTV_285); NADH-quinone oxidoreductase subunit I: nuoI (PTV_286); NADH-quinone oxidoreductase subunit J: nuoJ (PTV_287); NADH-quinone oxidoreductase subunit K: nuoK (PTV_288); NADH-quinone oxidoreductase subunit L: nuoL (PTV_289); NADH-quinone oxidoreductase subunit M: nuoM (PTV_290); NADH-quinone oxidoreductase subunit N: nuoN (PTV_291); NADH-quinone oxidoreductase subunit C/D: nuoC (PTV_281).

## Other genes on the map
cyoE (PTV_152): Protoheme IX farnesyltransferase [K02257; EC 2.5.1.141]
cyoD (PTV_153): Cytochrome o ubiquinol oxidase protein CyoD [K02300]
cyoC (PTV_154): Cytochrome o ubiquinol oxidase subunit 3 [K02299]
cyoB (PTV_155): Ubiquinol oxidase subunit 1 [K02298; EC 7.1.1.3]
cyoA (PTV_156): Ubiquinol oxidase subunit 2 [K02297; EC 7.1.1.3]
atpA (PTV_262): ATP synthase subunit alpha [K02111; EC 7.1.2.2, 7.2.2.1]
atpD (PTV_260): ATP synthase subunit beta [K02112; EC 7.1.2.2, 7.2.2.1]
atpG (PTV_261): ATP synthase gamma chain [K02115]
atpH (PTV_263): ATP synthase subunit delta [K02113]
atpC (PTV_259): ATP synthase epsilon chain [K02114]
atpB (PTV_266): ATP synthase subunit a [K02108]
atpF (PTV_264): ATP synthase subunit b [K02109]
atpE (PTV_265): ATP synthase subunit c [K02110]

## Modules complete in this genome
NADH:quinone oxidoreductase, prokaryotes (M00144)
Cytochrome o ubiquinol oxidase (M00417)
F-type ATPase, prokaryotes and chloroplasts (M00157)
